# Cardiolipin Biosynthesis CL(14:1(9Z)/14:1(9Z)/15:0/16:1(9Z)) (SMP0096995, PW098018)

Organism: Drosophila melanogaster
Category: Metabolite Pathway / Metabolic

## Description
Cardiolipin (CL) is an important component of the inner mitochondrial membrane where it constitutes about 20% of the total lipid composition. It is essential for the optimal function of numerous enzymes that are involved in mitochondrial energy metabolism (Wikipedia). Cardiolipin biosynthesis occurs mainly in the mitochondria, but there also exists an alternative synthesis route for CDP-diacylglycerol that takes place in the endoplasmic reticulum. This second route may supplement this pathway. All membrane-localized enzymes are coloured dark green in the image. First, dihydroxyacetone phosphate (or glycerone phosphate) from glycolysis is used by the cytosolic enzyme glycerol-3-phosphate dehydrogenase [NAD(+)] to synthesize sn-glycerol 3-phosphate. Second, the mitochondrial outer membrane enzyme glycerol-3-phosphate acyltransferase esterifies an acyl-group to the sn-1 position of sn-glycerol 3-phosphate to form 1-acyl-sn-glycerol 3-phosphate (lysophosphatidic acid or LPA). Third, the enzyme 1-acyl-sn-glycerol-3-phosphate acyltransferase converts LPA into phosphatidic acid (PA or 1,2-diacyl-sn-glycerol 3-phosphate) by esterifying an acyl-group to the sn-2 position of the glycerol backbone. PA is then transferred to the inner mitochondrial membrane to continue cardiolipin synthesis. Fourth, magnesium-dependent phosphatidate cytidylyltransferase catalyzes the conversion of PA into CDP-diacylglycerol. Fifth, CDP-diacylglycerol--glycerol-3-phosphate 3-phosphatidyltransferase synthesizes phosphatidylglycerophosphate (PGP). Sixth, phosphatidylglycerophosphatase and protein-tyrosine phosphatase dephosphorylates PGP to form phosphatidylglycerol (PG). Last, cardiolipin synthase catalyzes the synthesis of cardiolipin by transferring a phosphatidyl group from a second CDP-diacylglycerol to PG. It requires a divalent metal cation cofactor.

## Reactions
1. NADH + Dihydroxyacetone phosphate + Hydrogen Ion => NAD + Glycerol 3-phosphate; catalyst: Glycerol-3-phosphate dehydrogenase [NAD(+)], cytoplasmic (Gpdh)
2. Myristoleoyl-CoA + Glycerol 3-phosphate => Coenzyme A + LPA(14:1(9Z)/0:0); catalyst: BcDNA.GH07066 (mino)
3. Myristoleoyl-CoA + LPA(14:1(9Z)/0:0) => Coenzyme A + PA(14:1(9Z)/14:1(9Z)); catalyst: 1-acyl-sn-glycerol-3-phosphate acyltransferase (Agpat1)
4. Transport: PA(14:1(9Z)/14:1(9Z)) [Mitochondrial Outer Membrane] => PA(14:1(9Z)/14:1(9Z)) [Mitochondrial Inner Membrane]
5. Cytidine triphosphate + PA(14:1(9Z)/14:1(9Z)) => CDP-DG(14:1(9Z)/14:1(9Z)) + Pyrophosphate; catalyst: Phosphatidate cytidylyltransferase (CdsA-RA); EC 2.7.7.41
6. CDP-DG(14:1(9Z)/14:1(9Z)) + Glycerol 3-phosphate => Cytidine monophosphate + PGP(14:1(9Z)/14:1(9Z)); catalyst: CDP-diacylglycerol--glycerol-3-phosphate 3-phosphatidyltransferase (PL D); EC 2.7.8.5
7. Water + PGP(14:1(9Z)/14:1(9Z)) => PG(14:1(9Z)/14:1(9Z)) + Phosphate; catalyst: Phosphatidylglycerophosphatase and protein-tyrosine phosphatase 1 (PTPMT1)
8. CDP-DG(15:0/16:1(9Z)) + PG(14:1(9Z)/14:1(9Z)) => Cytidine monophosphate + CL(14:1(9Z)/14:1(9Z)/15:0/16:1(9Z)); catalyst: Probable cardiolipin synthase (CMP-forming) (CLS)

## Linked pathways
Glycolysis via Dihydroxyacetone phosphate

## Proteins
Phosphatidate cytidylyltransferase (CdsA-RA, B6IDT4); BcDNA.GH07066 (mino, Q9Y137); 1-acyl-sn-glycerol-3-phosphate acyltransferase (Agpat1, Q9VYJ4); Glycerol-3-phosphate dehydrogenase [NAD(+)], cytoplasmic (Gpdh, Q9VML0); CDP-diacylglycerol--glycerol-3-phosphate 3-phosphatidyltransferase (PL D, Q9VE36); Phosphatidylglycerophosphatase and protein-tyrosine phosphatase 1 (PTPMT1, Q9VCI6); Probable cardiolipin synthase (CMP-forming) (CLS, Q9VBN4)

## Metabolites
CDP-DG(14:1(9Z)/14:1(9Z)); CDP-DG(15:0/16:1(9Z)); CL(14:1(9Z)/14:1(9Z)/15:0/16:1(9Z)); Coenzyme A; Cytidine monophosphate; Cytidine triphosphate; Dihydroxyacetone phosphate; Glycerol 3-phosphate; Hydrogen Ion; LPA(14:1(9Z)/0:0); Myristoleoyl-CoA; NAD; NADH; PA(14:1(9Z)/14:1(9Z)); PG(14:1(9Z)/14:1(9Z)); PGP(14:1(9Z)/14:1(9Z)); Phosphate; Pyrophosphate; Water

## References
PMID 21676256, PMID 22409430, PMID 21985965, PMID 10731132, PMID 12537568, PMID 12537572